# Metabolic pathways - Duncaniella sp. B8 (part 2 of 5)
KEGG pathway dun01100
Organism: Duncaniella sp. B8 (Prokaryotes > Bacteria > Bacteroidota > Duncaniella)
Genes are placed on KEGG's reference pathway by orthology. The organism may not use every step.

## Biotin biosynthesis, pimeloyl-ACP/CoA => biotin (module M00123, complete in this genome)
(1) Pimeloyl-[acyl-carrier protein] <=> 8-Amino-7-oxononanoate. Pimeloyl-[acyl-carrier protein] + L-Alanine <=> 8-Amino-7-oxononanoate + Acyl-carrier protein + CO2 (R10124, EC 2.3.1.47). Catalysed by 8-amino-7-oxononanoate synthase: FDZ78_07710, FDZ78_10255.
(2) New starting compound: Pimeloyl-CoA <=> 8-Amino-7-oxononanoate. Pimeloyl-CoA + L-Alanine <=> 8-Amino-7-oxononanoate + CoA + CO2 (R03210, EC 2.3.1.47). Catalysed by 8-amino-7-oxononanoate synthase: FDZ78_07710, FDZ78_10255.
(3) 8-Amino-7-oxononanoate <=> 7,8-Diaminononanoate. S-Adenosyl-L-methionine + 8-Amino-7-oxononanoate <=> S-Adenosyl-4-methylthio-2-oxobutanoate + 7,8-Diaminononanoate (R03231, EC 2.6.1.62). Catalysed by adenosylmethionine---8-amino-7-oxononanoate aminotransferase: bioA (FDZ78_07705).
(4) 7,8-Diaminononanoate <=> Dethiobiotin. ATP + 7,8-Diaminononanoate + CO2 <=> ADP + Orthophosphate + Dethiobiotin (R03182, EC 6.3.3.3). Catalysed by dethiobiotin synthetase: bioD (FDZ78_07720).
(5) Dethiobiotin <=> Biotin. Dethiobiotin + Sulfur donor + 2 S-Adenosyl-L-methionine + 2 e- + 2 H+ <=> Biotin + 2 L-Methionine + 2 5'-Deoxyadenosine (R01078, EC 2.8.1.6). Catalysed by biotin synthase: bioB (FDZ78_06415).

## Galacturonate degradation, bacteria, galacturonate => pyruvate + glyceraldehyde-3P (module M00631, complete in this genome)
(1) D-Galacturonate <=> D-Tagaturonate (R01983, EC 5.3.1.12). Catalysed by glucuronate isomerase: uxaC (FDZ78_04935).
(2) D-Tagaturonate <=> D-Altronate. D-Altronate + NAD+ <=> D-Tagaturonate + NADH + H+ (R02555, EC 1.1.1.58). Catalysed by tagaturonate reductase: FDZ78_04925.
(3) D-Altronate <=> 2-Dehydro-3-deoxy-D-gluconate. D-Altronate <=> 2-Dehydro-3-deoxy-D-gluconate + H2O (R01540, EC 4.2.1.7). Catalysed by altronate hydrolase: FDZ78_04930.
(4) 2-Dehydro-3-deoxy-D-gluconate <=> 2-Dehydro-3-deoxy-6-phospho-D-gluconate. ATP + 2-Dehydro-3-deoxy-D-gluconate <=> ADP + 2-Dehydro-3-deoxy-6-phospho-D-gluconate (R01541, EC 2.7.1.45). Catalysed by 2-dehydro-3-deoxygluconokinase: FDZ78_01120.
(5) 2-Dehydro-3-deoxy-6-phospho-D-gluconate <=> Pyruvate + D-Glyceraldehyde 3-phosphate. 2-Dehydro-3-deoxy-6-phospho-D-gluconate <=> D-Glyceraldehyde 3-phosphate + Pyruvate (R05605, EC 4.1.2.14). Catalysed by 2-dehydro-3-deoxyphosphogluconate aldolase / (4S)-4-hydroxy-2-oxoglutarate aldolase: FDZ78_06245.

## Adenine ribonucleotide biosynthesis, IMP => ADP,ATP (module M00049, complete in this genome)
(1) IMP <=> N6-(1,2-Dicarboxyethyl)-AMP. GTP + IMP + L-Aspartate <=> GDP + Orthophosphate + N6-(1,2-Dicarboxyethyl)-AMP (R01135, EC 6.3.4.4). Catalysed by adenylosuccinate synthase: FDZ78_12720.
(2) N6-(1,2-Dicarboxyethyl)-AMP <=> AMP. N6-(1,2-Dicarboxyethyl)-AMP <=> Fumarate + AMP (R01083, EC 4.3.2.2). Catalysed by adenylosuccinate lyase: purB (FDZ78_10295).
(3) AMP <=> ADP. ATP + AMP <=> 2 ADP (R00127, EC 2.7.4.3). Catalysed by adenylate kinase: FDZ78_07340.
(4) ADP <=> ATP. ATP + NDP <=> ADP + Nucleoside triphosphate (R00331, EC 2.7.4.6). Catalysed by nucleoside-diphosphate kinase: FDZ78_05970.

## Histidine degradation, histidine => N-formiminoglutamate => glutamate (module M00045, complete in this genome)
(1) L-Histidine <=> Urocanate. L-Histidine <=> Urocanate + Ammonia (R01168, EC 4.3.1.3). Catalysed by histidine ammonia-lyase: hutH (FDZ78_09670).
(2) Urocanate <=> 4-Imidazolone-5-propanoate. 4-Imidazolone-5-propanoate <=> Urocanate + H2O (R02914, EC 4.2.1.49). Catalysed by urocanate hydratase: FDZ78_09675.
(3) 4-Imidazolone-5-propanoate <=> N-Formimino-L-glutamate. 4-Imidazolone-5-propanoate + H2O <=> N-Formimino-L-glutamate (R02288, EC 3.5.2.7). Catalysed by imidazolonepropionase: FDZ78_09665.
(4) N-Formimino-L-glutamate <=> N-Formyl-L-glutamate. Reaction R02286. No gene is listed for this step.
(5) N-Formyl-L-glutamate <=> L-Glutamate. Reaction R00525. No gene is listed for this step.
* Alternative to steps 4-5: N-Formimino-L-glutamate <=> L-Glutamate. 5-Formiminotetrahydrofolate + L-Glutamate <=> Tetrahydrofolate + N-Formimino-L-glutamate (R02287, EC 2.1.2.5). Catalysed by glutamate formiminotransferase / formiminotetrahydrofolate cyclodeaminase: ftcD (FDZ78_09680).

## Glycine cleavage system (module M00621, complete in this genome)
(1) Glycine + Lipoylprotein <=> [Protein]-S8-aminomethyldihydrolipoyllysine + CO2 (R03425, EC 1.4.4.2). Catalysed by glycine cleavage system P protein (glycine dehydrogenase) subunit 1: FDZ78_14075; glycine cleavage system P protein (glycine dehydrogenase) subunit 2: FDZ78_14070.
(2) [Protein]-S8-aminomethyldihydrolipoyllysine + Tetrahydrofolate <=> Dihydrolipoylprotein + 5,10-Methylenetetrahydrofolate + Ammonia (R04125, EC 2.1.2.10). Catalysed by glycine cleavage system T protein (aminomethyltransferase): gcvT (FDZ78_14085).
(3) Dihydrolipoylprotein <=> Lipoylprotein. Dihydrolipoylprotein + NAD+ <=> Lipoylprotein + NADH + H+ (R03815, EC 1.8.1.4). Catalysed by dihydrolipoyl dehydrogenase: lpdA (FDZ78_14065).
(4) From the substrate of step 2: Glycine + Tetrahydrofolate <=> Ammonia + 5,10-Methylenetetrahydrofolate. Glycine + Tetrahydrofolate + NAD+ <=> 5,10-Methylenetetrahydrofolate + Ammonia + CO2 + NADH + H+ (R01221, EC 1.4.1.27). Catalysed by glycine cleavage system P protein (glycine dehydrogenase) subunit 1: FDZ78_14075; glycine cleavage system P protein (glycine dehydrogenase) subunit 2: FDZ78_14070; dihydrolipoyl dehydrogenase: lpdA; glycine cleavage system T protein (aminomethyltransferase): gcvT; glycine cleavage system H protein: gcvH (FDZ78_14080).

## Leucine biosynthesis, 2-oxoisovalerate => 2-oxoisocaproate (module M00432, complete in this genome)
(1) 3-Methyl-2-oxobutanoic acid + Acetyl-CoA <=> alpha-Isopropylmalate. alpha-Isopropylmalate + CoA <=> Acetyl-CoA + 3-Methyl-2-oxobutanoic acid + H2O (R01213, EC 2.3.3.13). Catalysed by 2-isopropylmalate synthase: FDZ78_08650.
(2) alpha-Isopropylmalate => (2R,3S)-3-Isopropylmalate. alpha-Isopropylmalate <=> 2-Isopropylmaleate + H2O (R03968, EC 4.2.1.33). Catalysed by 3-isopropylmalate/(R)-2-methylmalate dehydratase large subunit: leuC (FDZ78_08645); 3-isopropylmalate/(R)-2-methylmalate dehydratase small subunit: leuD (FDZ78_08640). Then: (2R,3S)-3-Isopropylmalate <=> 2-Isopropylmaleate + H2O (R04001, EC 4.2.1.33). Catalysed by 3-isopropylmalate/(R)-2-methylmalate dehydratase large subunit: leuC; 3-isopropylmalate/(R)-2-methylmalate dehydratase small subunit: leuD.
(3) (2R,3S)-3-Isopropylmalate <=> 4-Methyl-2-oxopentanoate. (2R,3S)-3-Isopropylmalate + NAD+ <=> (2S)-2-Isopropyl-3-oxosuccinate + NADH + H+ (R04426, EC 1.1.1.85). Catalysed by 3-isopropylmalate dehydrogenase: leuB (FDZ78_08630). Then: 4-Methyl-2-oxopentanoate + CO2 <=> (2S)-2-Isopropyl-3-oxosuccinate (R01652). Non-enzymatic.

## Pyruvate oxidation, pyruvate => acetyl-CoA (module M00307, complete in this genome)
(1) Pyruvate + Thiamin diphosphate => 2-(alpha-Hydroxyethyl)thiamine diphosphate. Pyruvate + Thiamin diphosphate <=> 2-(alpha-Hydroxyethyl)thiamine diphosphate + CO2 (R00014, EC 2.2.1.6). Catalysed by acetolactate synthase I/II/III large subunit: ilvB; acetolactate synthase I/III small subunit: ilvN.
(2) 2-(alpha-Hydroxyethyl)thiamine diphosphate + Enzyme N6-(lipoyl)lysine => [Dihydrolipoyllysine-residue acetyltransferase] S-acetyldihydrolipoyllysine + Thiamin diphosphate. Reaction R03270. No gene is listed for this step.
(3) [Dihydrolipoyllysine-residue acetyltransferase] S-acetyldihydrolipoyllysine => Acetyl-CoA + Enzyme N6-(dihydrolipoyl)lysine. Reaction R02569. No gene is listed for this step.
* Alternative to steps 1-3: Pyruvate <=> Acetyl-CoA. Pyruvate + CoA + NAD+ <=> Acetyl-CoA + CO2 + NADH + H+ (R00209, EC 1.2.1.104). Catalysed by dihydrolipoyl dehydrogenase: lpdA. Alternatively: 2 Reduced ferredoxin + Acetyl-CoA + CO2 + 2 H+ <=> 2 Oxidized ferredoxin + Pyruvate + CoA (R01196, EC 1.2.7.1, 1.2.7.11). Catalysed by 2-oxoglutarate/2-oxoacid ferredoxin oxidoreductase subunit alpha: vorB (FDZ78_04370), FDZ78_05945; 2-oxoglutarate/2-oxoacid ferredoxin oxidoreductase subunit beta: FDZ78_04375, FDZ78_05940; pyruvate-ferredoxin/flavodoxin oxidoreductase: nifJ (FDZ78_00950), nifJ (FDZ78_06610). Alternatively: Pyruvate + CoA + Oxidized flavodoxin <=> Acetyl-CoA + CO2 + Reduced flavodoxin (R10866, EC 1.2.8.1). Catalysed by pyruvate-ferredoxin/flavodoxin oxidoreductase: nifJ.
(4) Enzyme N6-(dihydrolipoyl)lysine <=> Enzyme N6-(lipoyl)lysine. Enzyme N6-(dihydrolipoyl)lysine + NAD+ <=> Enzyme N6-(lipoyl)lysine + NADH + H+ (R07618, EC 1.8.1.4). Catalysed by dihydrolipoyl dehydrogenase: lpdA.

## dTDP-L-Rha biosynthesis, Glc-1P => dTDP-L-Rha (module M00793, complete in this genome)
(1) D-Glucose 1-phosphate <=> dTDP-glucose. dTTP + D-Glucose 1-phosphate <=> Diphosphate + dTDP-glucose (R02328, EC 2.7.7.24). Catalysed by glucose-1-phosphate thymidylyltransferase: rfbA (FDZ78_10885).
(2) dTDP-glucose <=> dTDP-4-oxo-6-deoxy-D-glucose. dTDP-glucose <=> dTDP-4-oxo-6-deoxy-D-glucose + H2O (R06513, EC 4.2.1.46). Catalysed by dTDP-glucose 4,6-dehydratase: FDZ78_10865.
(3) dTDP-4-oxo-6-deoxy-D-glucose <=> dTDP-4-dehydro-beta-L-rhamnose (R06514, EC 5.1.3.13). Catalysed by dTDP-4-dehydrorhamnose 3,5-epimerase: rfbC (FDZ78_10880).
(4) dTDP-4-dehydro-beta-L-rhamnose <=> dTDP-L-rhamnose. dTDP-L-rhamnose + NADP+ <=> dTDP-4-dehydro-beta-L-rhamnose + NADPH + H+ (R02777, EC 1.1.1.133). Catalysed by dTDP-4-dehydrorhamnose reductase: rfbD (FDZ78_10875).

## Serine biosynthesis, glycerate-3P => serine (module M00020, complete in this genome)
(1) 3-Phospho-D-glycerate <=> 3-Phosphonooxypyruvate. 3-Phospho-D-glycerate + NAD+ <=> 3-Phosphonooxypyruvate + NADH + H+ (R01513, EC 1.1.1.95). Catalysed by D-3-phosphoglycerate dehydrogenase / 2-oxoglutarate reductase: FDZ78_08235.
(2) 3-Phosphonooxypyruvate <=> O-Phospho-L-serine. O-Phospho-L-serine + 2-Oxoglutarate <=> 3-Phosphonooxypyruvate + L-Glutamate (R04173, EC 2.6.1.52). Catalysed by phosphoserine aminotransferase: serC (FDZ78_08230).
(3) O-Phospho-L-serine <=> L-Serine. O-Phospho-L-serine + H2O <=> L-Serine + Orthophosphate (R00582, EC 3.1.3.3). Catalysed by phosphoserine phosphatase: serB (FDZ78_11085).

## Proline biosynthesis, glutamate => proline (module M00015, complete in this genome)
(1) L-Glutamate <=> L-Glutamyl 5-phosphate. ATP + L-Glutamate <=> ADP + L-Glutamyl 5-phosphate (R00239, EC 2.7.2.11). Catalysed by glutamate 5-kinase: proB (FDZ78_11360).
(2) L-Glutamyl 5-phosphate <=> L-Glutamate 5-semialdehyde. L-Glutamate 5-semialdehyde + Orthophosphate + NADP+ <=> L-Glutamyl 5-phosphate + NADPH + H+ (R03313, EC 1.2.1.41). Catalysed by glutamate-5-semialdehyde dehydrogenase: FDZ78_11365.
(3) L-Glutamate 5-semialdehyde <=> (S)-1-Pyrroline-5-carboxylate. L-Glutamate 5-semialdehyde <=> (S)-1-Pyrroline-5-carboxylate + H2O (R03314). Non-enzymatic.
(4) (S)-1-Pyrroline-5-carboxylate <=> L-Proline. L-Proline + NADP+ <=> (S)-1-Pyrroline-5-carboxylate + NADPH + H+ (R01251, EC 1.5.1.2). Catalysed by pyrroline-5-carboxylate reductase: FDZ78_11355.

## Phosphatidylethanolamine (PE) biosynthesis, PA => PS => PE (module M00093, complete in this genome)
(1) Phosphatidate <=> CDP-diacylglycerol. CTP + Phosphatidate <=> Diphosphate + CDP-diacylglycerol (R01799, EC 2.7.7.41). Catalysed by phosphatidate cytidylyltransferase: FDZ78_13980.
(2) CDP-diacylglycerol <=> Phosphatidylserine. CDP-diacylglycerol + L-Serine <=> CMP + Phosphatidylserine (R01800, EC 2.7.8.8). Catalysed by CDP-diacylglycerol---serine O-phosphatidyltransferase: pssA (FDZ78_06510).
(3) Phosphatidylserine <=> Phosphatidylethanolamine. Phosphatidylserine <=> Phosphatidylethanolamine + CO2 (R02055, EC 4.1.1.65). Catalysed by phosphatidylserine decarboxylase: FDZ78_04755, FDZ78_06515.

## GDP-Man biosynthesis, Fru-6P => GDP-Man (module M01000, complete in this genome)
(1) D-Fructose 6-phosphate <=> D-Mannose 6-phosphate. D-Mannose 6-phosphate <=> D-Fructose 6-phosphate (R00772, EC 5.3.1.8). Catalysed by mannose-6-phosphate isomerase: FDZ78_07480.
(2) D-Mannose 6-phosphate <=> D-Mannose 1-phosphate (R01818, EC 5.4.2.8). Catalysed by phosphomannomutase: glmM (FDZ78_11370).
(3) D-Mannose 1-phosphate <=> GDP-mannose. GTP + D-Mannose 1-phosphate <=> Diphosphate + GDP-mannose (R00885, EC 2.7.7.13). Catalysed by mannose-1-phosphate guanylyltransferase: FDZ78_09720.

## Cysteine biosynthesis, serine => cysteine (module M00021, complete in this genome)
(1) L-Serine <=> O-Acetyl-L-serine. L-Serine + Acetyl-CoA <=> O-Acetyl-L-serine + CoA (R00586, EC 2.3.1.30). Catalysed by serine O-acetyltransferase: FDZ78_04805.
(2) O-Acetyl-L-serine + Hydrogen sulfide <=> L-Cysteine. O-Acetyl-L-serine + Hydrogen sulfide <=> L-Cysteine + Acetate (R00897, EC 2.5.1.47). Catalysed by cysteine synthase: cysK (FDZ78_10320).

## Phosphate acetyltransferase-acetate kinase pathway, acetyl-CoA => acetate (module M00579, complete in this genome)
(1) Acetyl-CoA <=> Acetyl phosphate. Acetyl-CoA + Orthophosphate <=> CoA + Acetyl phosphate (R00230, EC 2.3.1.8). Catalysed by phosphate acetyltransferase: pta (FDZ78_00775).
(2) Acetyl phosphate <=> Acetate. ATP + Acetate <=> ADP + Acetyl phosphate (R00315, EC 2.7.2.1). Catalysed by acetate kinase: FDZ78_00780.

## CAM (Crassulacean acid metabolism), light (module M00169, complete in this genome)
(1) (S)-Malate <=> Pyruvate + CO2. (S)-Malate + NADP+ <=> Pyruvate + CO2 + NADPH + H+ (R00216, EC 1.1.1.40). Catalysed by malate dehydrogenase (oxaloacetate-decarboxylating)(NADP+): FDZ78_05280.
(2) Pyruvate <=> Phosphoenolpyruvate. ATP + Pyruvate + Orthophosphate <=> AMP + Phosphoenolpyruvate + Diphosphate (R00206, EC 2.7.9.1). Catalysed by pyruvate, orthophosphate dikinase: FDZ78_11800.

## Glycogen degradation, glycogen => glucose-6P (module M00855, complete in this genome)
(1) Starch <=> D-Glucose 1-phosphate. Starch + Orthophosphate <=> Amylose + D-Glucose 1-phosphate (R02111, EC 2.4.1.1). Catalysed by glycogen phosphorylase: FDZ78_09540; 4-alpha-glucanotransferase: FDZ78_10385; pullulanase: pulA (FDZ78_02005).
(2) D-Glucose 1-phosphate <=> D-Glucose 6-phosphate (R08639, EC 5.4.2.2). Catalysed by phosphoglucomutase: FDZ78_04760.

## GDP-L-Fuc biosynthesis, GDP-Man => GDP-L-Fuc (module M01016, complete in this genome)
(1) GDP-mannose <=> GDP-4-dehydro-6-deoxy-D-mannose. GDP-mannose <=> GDP-4-dehydro-6-deoxy-D-mannose + H2O (R00888, EC 4.2.1.47). Catalysed by GDPmannose 4,6-dehydratase: gmd (FDZ78_01930).
(2) GDP-4-dehydro-6-deoxy-D-mannose <=> GDP-L-fucose. GDP-L-fucose + NADP+ <=> GDP-4-dehydro-6-deoxy-D-mannose + NADPH + H+ (R05692, EC 1.1.1.271). Catalysed by GDP-L-fucose synthase: FDZ78_13320.

## GDP-L-Fuc biosynthesis, L-Fuc => GDP-L-Fuc (module M01001, complete in this genome)
(1) L-Fucose <=> L-Fucose 1-phosphate. ATP + L-Fucose <=> ADP + L-Fucose 1-phosphate (R03161, EC 2.7.1.52). Catalysed by fucokinase / fucose-1-phosphate guanylyltransferase: fkp (FDZ78_02420).
(2) L-Fucose 1-phosphate <=> GDP-L-fucose. GTP + L-Fucose 1-phosphate <=> Diphosphate + GDP-L-fucose (R01951, EC 2.7.7.30). Catalysed by fucokinase / fucose-1-phosphate guanylyltransferase: fkp.

## De novo purine biosynthesis, PRPP + glutamine => IMP (module M00048, partly present)
(1) 5-Phospho-alpha-D-ribose 1-diphosphate + L-Glutamine <=> 5-Phosphoribosylamine. 5-Phosphoribosylamine + Diphosphate + L-Glutamate <=> L-Glutamine + 5-Phospho-alpha-D-ribose 1-diphosphate + H2O (R01072, EC 2.4.2.14). Catalysed by amidophosphoribosyltransferase: FDZ78_06700, FDZ78_11200.
(2) 5-Phosphoribosylamine <=> 5'-Phosphoribosylglycinamide. ATP + 5-Phosphoribosylamine + Glycine <=> ADP + Orthophosphate + 5'-Phosphoribosylglycinamide (R04144, EC 6.3.4.13). Catalysed by phosphoribosylamine---glycine ligase: purD (FDZ78_04815).
(3) 5'-Phosphoribosylglycinamide <=> 5'-Phosphoribosyl-N-formylglycinamide. 10-Formyltetrahydrofolate + 5'-Phosphoribosylglycinamide <=> Tetrahydrofolate + 5'-Phosphoribosyl-N-formylglycinamide (R04325, EC 2.1.2.2). Catalysed by phosphoribosylglycinamide formyltransferase 1: purN (FDZ78_07220). Alternatively: Formate + ATP + 5'-Phosphoribosylglycinamide <=> ADP + Orthophosphate + 5'-Phosphoribosyl-N-formylglycinamide (R06974, EC 6.3.1.21). Catalysed by phosphoribosylglycinamide formyltransferase 2: purT (FDZ78_13905).
(4) 5'-Phosphoribosyl-N-formylglycinamide <=> 2-(Formamido)-N1-(5'-phosphoribosyl)acetamidine. ATP + 5'-Phosphoribosyl-N-formylglycinamide + L-Glutamine + H2O <=> ADP + Orthophosphate + 2-(Formamido)-N1-(5'-phosphoribosyl)acetamidine + L-Glutamate (R04463, EC 6.3.5.3). Catalysed by phosphoribosylformylglycinamidine synthase: purL (FDZ78_13550).
(5) 2-(Formamido)-N1-(5'-phosphoribosyl)acetamidine <=> Aminoimidazole ribotide. ATP + 2-(Formamido)-N1-(5'-phosphoribosyl)acetamidine <=> ADP + Orthophosphate + Aminoimidazole ribotide (R04208, EC 6.3.3.1). Catalysed by phosphoribosylformylglycinamidine cyclo-ligase: FDZ78_13670.
(6) Aminoimidazole ribotide <=> 5-Carboxyamino-1-(5-phospho-D-ribosyl)imidazole. Reaction R07404. No gene is listed for this step.
(7) 5-Carboxyamino-1-(5-phospho-D-ribosyl)imidazole <=> 1-(5-Phospho-D-ribosyl)-5-amino-4-imidazolecarboxylate (R07405, EC 5.4.99.18). Catalysed by 5-(carboxyamino)imidazole ribonucleotide mutase: purE (FDZ78_02045).
(8) 1-(5-Phospho-D-ribosyl)-5-amino-4-imidazolecarboxylate <=> 1-(5'-Phosphoribosyl)-5-amino-4-(N-succinocarboxamide)-imidazole. ATP + 1-(5-Phospho-D-ribosyl)-5-amino-4-imidazolecarboxylate + L-Aspartate <=> ADP + Orthophosphate + 1-(5'-Phosphoribosyl)-5-amino-4-(N-succinocarboxamide)-imidazole (R04591, EC 6.3.2.6). Catalysed by phosphoribosylaminoimidazole-succinocarboxamide synthase: FDZ78_06740.
(9) 1-(5'-Phosphoribosyl)-5-amino-4-(N-succinocarboxamide)-imidazole <=> 1-(5'-Phosphoribosyl)-5-amino-4-imidazolecarboxamide. 1-(5'-Phosphoribosyl)-5-amino-4-(N-succinocarboxamide)-imidazole <=> Fumarate + 1-(5'-Phosphoribosyl)-5-amino-4-imidazolecarboxamide (R04559, EC 4.3.2.2). Catalysed by adenylosuccinate lyase: purB.
(10) 1-(5'-Phosphoribosyl)-5-amino-4-imidazolecarboxamide <=> 1-(5'-Phosphoribosyl)-5-formamido-4-imidazolecarboxamide. 10-Formyltetrahydrofolate + 1-(5'-Phosphoribosyl)-5-amino-4-imidazolecarboxamide <=> Tetrahydrofolate + 1-(5'-Phosphoribosyl)-5-formamido-4-imidazolecarboxamide (R04560, EC 2.1.2.3). Catalysed by phosphoribosylaminoimidazolecarboxamide formyltransferase / IMP cyclohydrolase: purH (FDZ78_01305).
(11) 1-(5'-Phosphoribosyl)-5-formamido-4-imidazolecarboxamide <=> IMP. IMP + H2O <=> 1-(5'-Phosphoribosyl)-5-formamido-4-imidazolecarboxamide (R01127, EC 3.5.4.10). Catalysed by phosphoribosylaminoimidazolecarboxamide formyltransferase / IMP cyclohydrolase: purH.

## Reductive pentose phosphate cycle (Calvin cycle) (module M00165, partly present)
(1) CO2 + D-Ribulose 1,5-bisphosphate <=> 3-Phospho-D-glycerate. Reaction R00024. No gene is listed for this step.
(2) 3-Phospho-D-glycerate <=> 3-Phospho-D-glyceroyl phosphate. Reaction R01512 (FDZ78_11015), as in step 7 of module M00001.
(3) 3-Phospho-D-glyceroyl phosphate <=> D-Glyceraldehyde 3-phosphate. Reaction R01061 (gap), as in step 6 of module M00001.
(4) D-Glyceraldehyde 3-phosphate <=> Glycerone phosphate. Reaction R01015 (FDZ78_13885), as in step 5 of module M00001.
(5) D-Glyceraldehyde 3-phosphate + Glycerone phosphate <=> D-Fructose 1,6-bisphosphate. Reaction R01068 (FDZ78_02255), as in step 4 of module M00001.
(6) D-Fructose 1,6-bisphosphate <=> D-Fructose 6-phosphate. Reaction R00762 (FDZ78_01090), as in step 8 of module M00003.
(7) D-Fructose 6-phosphate + D-Glyceraldehyde 3-phosphate <=> D-Erythrose 4-phosphate + D-Xylulose 5-phosphate (R01067, EC 2.2.1.1). Catalysed by transketolase: FDZ78_02685.
(8) D-Erythrose 4-phosphate + Glycerone phosphate <=> Sedoheptulose 1,7-bisphosphate. Sedoheptulose 1,7-bisphosphate <=> Glycerone phosphate + D-Erythrose 4-phosphate (R01829, EC 4.1.2.13). Catalysed by fructose-bisphosphate aldolase, class II: FDZ78_02255.
(9) From the product of step 7: D-Erythrose 4-phosphate + D-Fructose 6-phosphate <=> Sedoheptulose 7-phosphate + D-Glyceraldehyde 3-phosphate. Reaction R08575. No gene is listed for this step.
(10) From the product of step 8: Sedoheptulose 1,7-bisphosphate <=> Sedoheptulose 7-phosphate. Reaction R01845. No gene is listed for this step.
(11) Sedoheptulose 7-phosphate + D-Glyceraldehyde 3-phosphate <=> D-Ribose 5-phosphate + D-Xylulose 5-phosphate (R01641, EC 2.2.1.1). Catalysed by transketolase: FDZ78_02685.
(12) D-Ribose 5-phosphate <=> D-Ribulose 5-phosphate (R01056, EC 5.3.1.6). Catalysed by ribose 5-phosphate isomerase B: FDZ78_11275.
(13) From the product of step 11: D-Xylulose 5-phosphate <=> D-Ribulose 5-phosphate. D-Ribulose 5-phosphate <=> D-Xylulose 5-phosphate (R01529, EC 5.1.3.1). Catalysed by ribulose-phosphate 3-epimerase: FDZ78_04695.
(14) D-Ribulose 5-phosphate <=> D-Ribulose 1,5-bisphosphate. Reaction R01523. No gene is listed for this step.

## Deoxyribonucleotide biosynthesis, ADP/GDP/CDP/UDP => dATP/dGTP/dCTP/dUTP (module M00053, partly present)
(1) ADP <=> dADP. dADP + Thioredoxin disulfide + H2O <=> Thioredoxin + ADP (R02017, EC 1.17.4.1). Catalysed by ribonucleoside-diphosphate reductase alpha chain: FDZ78_14165.
(2) dADP <=> dATP. ATP + dADP <=> ADP + dATP (R01137, EC 2.7.4.6). Catalysed by nucleoside-diphosphate kinase: FDZ78_05970.
(3) New starting compound: GDP <=> dGDP. dGDP + Thioredoxin disulfide + H2O <=> GDP + Thioredoxin (R02019, EC 1.17.4.1). Catalysed by ribonucleoside-diphosphate reductase alpha chain: FDZ78_14165.
(4) dGDP <=> dGTP. ATP + dGDP <=> ADP + dGTP (R01857, EC 2.7.4.6). Catalysed by nucleoside-diphosphate kinase: FDZ78_05970.
(5) New starting compound: CDP <=> dCDP. dCDP + Thioredoxin disulfide + H2O <=> Thioredoxin + CDP (R02024, EC 1.17.4.1). Catalysed by ribonucleoside-diphosphate reductase alpha chain: FDZ78_14165.
(6) dCDP <=> dCTP. ATP + dCDP <=> ADP + dCTP (R02326, EC 2.7.4.6). Catalysed by nucleoside-diphosphate kinase: FDZ78_05970.
(7) New starting compound: UDP <=> dUDP. dUDP + Thioredoxin disulfide + H2O <=> Thioredoxin + UDP (R02018, EC 1.17.4.1). Catalysed by ribonucleoside-diphosphate reductase alpha chain: FDZ78_14165.
(8) dUDP <=> dUTP. ATP + dUDP <=> ADP + dUTP (R02331, EC 2.7.4.6). Catalysed by nucleoside-diphosphate kinase: FDZ78_05970.

## C5 isoprenoid biosynthesis, non-mevalonate pathway (module M00096, partly present)
(1) D-Glyceraldehyde 3-phosphate + Pyruvate <=> 1-Deoxy-D-xylulose 5-phosphate. Pyruvate + D-Glyceraldehyde 3-phosphate <=> 1-Deoxy-D-xylulose 5-phosphate + CO2 (R05636, EC 2.2.1.7). Catalysed by 1-deoxy-D-xylulose-5-phosphate synthase: dxs (FDZ78_10305).
(2) 1-Deoxy-D-xylulose 5-phosphate <=> 2-C-Methyl-D-erythritol 4-phosphate. 2-C-Methyl-D-erythritol 4-phosphate + NADP+ <=> 1-Deoxy-D-xylulose 5-phosphate + NADPH + H+ (R05688, EC 1.1.1.267). Catalysed by 1-deoxy-D-xylulose-5-phosphate reductoisomerase: FDZ78_02570.
(3) 2-C-Methyl-D-erythritol 4-phosphate <=> 4-(Cytidine 5'-diphospho)-2-C-methyl-D-erythritol. 2-C-Methyl-D-erythritol 4-phosphate + CTP <=> 4-(Cytidine 5'-diphospho)-2-C-methyl-D-erythritol + Diphosphate (R05633, EC 2.7.7.60). Catalysed by 2-C-methyl-D-erythritol 4-phosphate cytidylyltransferase: FDZ78_09810.
(4) 4-(Cytidine 5'-diphospho)-2-C-methyl-D-erythritol <=> 2-Phospho-4-(cytidine 5'-diphospho)-2-C-methyl-D-erythritol. 4-(Cytidine 5'-diphospho)-2-C-methyl-D-erythritol + ATP <=> 2-Phospho-4-(cytidine 5'-diphospho)-2-C-methyl-D-erythritol + ADP (R05634, EC 2.7.1.148). Catalysed by 4-diphosphocytidyl-2-C-methyl-D-erythritol kinase: FDZ78_10415.
(5) 2-Phospho-4-(cytidine 5'-diphospho)-2-C-methyl-D-erythritol <=> 2-C-Methyl-D-erythritol 2,4-cyclodiphosphate. 2-Phospho-4-(cytidine 5'-diphospho)-2-C-methyl-D-erythritol <=> 2-C-Methyl-D-erythritol 2,4-cyclodiphosphate + CMP (R05637, EC 4.6.1.12). Catalysed by 2-C-methyl-D-erythritol 2,4-cyclodiphosphate synthase: FDZ78_11820.
(6) 2-C-Methyl-D-erythritol 2,4-cyclodiphosphate <=> 1-Hydroxy-2-methyl-2-butenyl 4-diphosphate. 2-C-Methyl-D-erythritol 2,4-cyclodiphosphate + 2 Reduced ferredoxin <=> 1-Hydroxy-2-methyl-2-butenyl 4-diphosphate + H2O + 2 Oxidized ferredoxin (R08689, EC 1.17.7.1). Catalysed by (E)-4-hydroxy-3-methylbut-2-enyl-diphosphate synthase: ispG (FDZ78_02040). Alternatively: 1-Hydroxy-2-methyl-2-butenyl 4-diphosphate + H2O + Oxidized flavodoxin <=> 2-C-Methyl-D-erythritol 2,4-cyclodiphosphate + Reduced flavodoxin (R10859, EC 1.17.7.3). Catalysed by (E)-4-hydroxy-3-methylbut-2-enyl-diphosphate synthase: ispG.
(7) 1-Hydroxy-2-methyl-2-butenyl 4-diphosphate <=> Isopentenyl diphosphate. 1-Hydroxy-2-methyl-2-butenyl 4-diphosphate + 2 Reduced ferredoxin + 2 H+ <=> Isopentenyl diphosphate + 2 Oxidized ferredoxin + H2O (R05884, EC 1.17.7.4). Catalysed by 4-hydroxy-3-methylbut-2-en-1-yl diphosphate reductase: FDZ78_12650.
(8) Isopentenyl diphosphate <=> Dimethylallyl diphosphate. Reaction R01123. No gene is listed for this step.

## Reductive citrate cycle (Arnon-Buchanan cycle) (module M00173, partly present)
(1) Acetyl-CoA <=> Pyruvate. Reaction R01196 (vorB, FDZ78_05945, FDZ78_04375, FDZ78_05940, nifJ), as in the alternative to steps 1-3 of module M00307. Alternatively: Reaction R10866 (nifJ), as in the alternative to steps 1-3 of module M00307.
(2) Pyruvate <=> Phosphoenolpyruvate. Reaction R00206 (FDZ78_11800), as in step 2 of module M00169.
(3) Phosphoenolpyruvate <=> Oxaloacetate. Reaction R00345. No gene is listed for this step.
* Alternative to steps 2-3: Pyruvate <=> Oxaloacetate. ATP + Pyruvate + HCO3- <=> ADP + Orthophosphate + Oxaloacetate (R00344, EC 6.4.1.1). Catalysed by pyruvate carboxylase subunit B: FDZ78_01415.
(4) Oxaloacetate <=> (S)-Malate. (S)-Malate + NAD+ <=> Oxaloacetate + NADH + H+ (R00342, EC 1.1.1.37). Catalysed by malate dehydrogenase: FDZ78_01845, FDZ78_06660.
(5) (S)-Malate <=> Fumarate. (S)-Malate <=> Fumarate + H2O (R01082, EC 4.2.1.2). Catalysed by fumarate hydratase, class I: FDZ78_14125.
(6) Fumarate <=> Succinate. Quinone + Succinate <=> Hydroquinone + Fumarate (R02164, EC 1.3.5.1). Catalysed by succinate dehydrogenase flavoprotein subunit: FDZ78_10345; succinate dehydrogenase iron-sulfur subunit: FDZ78_10340; succinate dehydrogenase cytochrome b subunit: FDZ78_10350.
(7) Succinate <=> Succinyl-CoA. Reaction R00405. No gene is listed for this step.
(8) Succinyl-CoA <=> 2-Oxoglutarate. 2 Reduced ferredoxin + Succinyl-CoA + CO2 + 2 H+ <=> 2 Oxidized ferredoxin + 2-Oxoglutarate + CoA (R01197, EC 1.2.7.11, 1.2.7.3). Catalysed by 2-oxoglutarate/2-oxoacid ferredoxin oxidoreductase subunit alpha: vorB, FDZ78_05945; 2-oxoglutarate/2-oxoacid ferredoxin oxidoreductase subunit beta: FDZ78_04375, FDZ78_05940; 2-oxoglutarate ferredoxin oxidoreductase subunit delta: FDZ78_04365; 2-oxoglutarate ferredoxin oxidoreductase subunit gamma: FDZ78_04380.
(9) 2-Oxoglutarate <=> Isocitrate. Reaction R00267. No gene is listed for this step.
(10) Isocitrate <=> cis-Aconitate. Reaction R01900. No gene is listed for this step.
(11) cis-Aconitate <=> Citrate. Reaction R01325. No gene is listed for this step.
(12) Citrate <=> (3S)-Citryl-CoA. Reaction R01322. No gene is listed for this step.
(13) (3S)-Citryl-CoA <=> Oxaloacetate + Acetyl-CoA. Reaction R00354. No gene is listed for this step.

## Lysine biosynthesis, DAP aminotransferase pathway, aspartate => lysine (module M00527, partly present)
(1) L-Aspartate <=> 4-Phospho-L-aspartate. ATP + L-Aspartate <=> ADP + 4-Phospho-L-aspartate (R00480, EC 2.7.2.4). Catalysed by aspartate kinase: FDZ78_01220; bifunctional aspartokinase / homoserine dehydrogenase 1: thrA (FDZ78_10140).
(2) 4-Phospho-L-aspartate <=> L-Aspartate 4-semialdehyde. L-Aspartate 4-semialdehyde + Orthophosphate + NADP+ <=> 4-Phospho-L-aspartate + NADPH + H+ (R02291, EC 1.2.1.11). Catalysed by aspartate-semialdehyde dehydrogenase: FDZ78_06615.
(3) L-Aspartate 4-semialdehyde <=> (2S,4S)-4-Hydroxy-2,3,4,5-tetrahydrodipicolinate. Reaction R10147. No gene is listed for this step.
(4) (2S,4S)-4-Hydroxy-2,3,4,5-tetrahydrodipicolinate <=> 2,3,4,5-Tetrahydrodipicolinate. 2,3,4,5-Tetrahydrodipicolinate + NAD+ + H2O <=> (2S,4S)-4-Hydroxy-2,3,4,5-tetrahydrodipicolinate + NADH + H+ (R04198, EC 1.17.1.8). Catalysed by 4-hydroxy-tetrahydrodipicolinate reductase: FDZ78_06800. Alternatively: 2,3,4,5-Tetrahydrodipicolinate + NADP+ + H2O <=> (2S,4S)-4-Hydroxy-2,3,4,5-tetrahydrodipicolinate + NADPH + H+ (R04199, EC 1.17.1.8). Catalysed by 4-hydroxy-tetrahydrodipicolinate reductase: FDZ78_06800.
(5) 2,3,4,5-Tetrahydrodipicolinate <=> LL-2,6-Diaminoheptanedioate. LL-2,6-Diaminoheptanedioate + 2-Oxoglutarate <=> 2,3,4,5-Tetrahydrodipicolinate + L-Glutamate + H2O (R07613, EC 2.6.1.83). Catalysed by LL-diaminopimelate aminotransferase: FDZ78_11190, FDZ78_13240.
(6) LL-2,6-Diaminoheptanedioate <=> meso-2,6-Diaminoheptanedioate (R02735, EC 5.1.1.7). Catalysed by diaminopimelate epimerase: FDZ78_11185.
(7) meso-2,6-Diaminoheptanedioate <=> L-Lysine. meso-2,6-Diaminoheptanedioate <=> L-Lysine + CO2 (R00451, EC 4.1.1.20). Catalysed by diaminopimelate decarboxylase: lysA (FDZ78_01215).

## KDO2-lipid A biosynthesis, Raetz pathway, LpxL-LpxM type (module M00060, partly present)
(1) UDP-N-acetyl-alpha-D-glucosamine <=> UDP-3-O-(3-hydroxytetradecanoyl)-N-acetylglucosamine. (3R)-3-Hydroxytetradecanoyl-[acyl-carrier protein] + UDP-N-acetyl-alpha-D-glucosamine <=> Acyl-carrier protein + UDP-3-O-(3-hydroxytetradecanoyl)-N-acetylglucosamine (R04567, EC 2.3.1.129). Catalysed by UDP-N-acetylglucosamine acyltransferase: lpxA (FDZ78_08270).
(2) UDP-3-O-(3-hydroxytetradecanoyl)-N-acetylglucosamine <=> UDP-3-O-(3-hydroxytetradecanoyl)-D-glucosamine. UDP-3-O-(3-hydroxytetradecanoyl)-N-acetylglucosamine + H2O <=> UDP-3-O-(3-hydroxytetradecanoyl)-D-glucosamine + Acetate (R04587, EC 3.5.1.108). Catalysed by UDP-3-O-[3-hydroxymyristoyl] N-acetylglucosamine deacetylase / 3-hydroxyacyl-[acyl-carrier-protein] dehydratase: FDZ78_08265.
(3) UDP-3-O-(3-hydroxytetradecanoyl)-D-glucosamine <=> UDP-2,3-bis(3-hydroxytetradecanoyl)glucosamine. UDP-3-O-(3-hydroxytetradecanoyl)-D-glucosamine + (3R)-3-Hydroxytetradecanoyl-[acyl-carrier protein] <=> UDP-2,3-bis(3-hydroxytetradecanoyl)glucosamine + Acyl-carrier protein (R04550, EC 2.3.1.191). Catalysed by UDP-3-O-[3-hydroxymyristoyl] glucosamine N-acyltransferase: lpxD (FDZ78_08260).
(4) UDP-2,3-bis(3-hydroxytetradecanoyl)glucosamine <=> Lipid X. UDP-2,3-bis(3-hydroxytetradecanoyl)glucosamine + H2O <=> UMP + Lipid X (R04549, EC 3.6.1.54). Catalysed by UDP-2,3-diacylglucosamine hydrolase: FDZ78_07450.
(5) UDP-2,3-bis(3-hydroxytetradecanoyl)glucosamine + Lipid X <=> Lipid A disaccharide. UDP-2,3-bis(3-hydroxytetradecanoyl)glucosamine + Lipid X <=> UDP + Lipid A disaccharide (R04606, EC 2.4.1.182). Catalysed by lipid-A-disaccharide synthase: FDZ78_02925.
(6) Lipid A disaccharide <=> 2,3,2'3'-Tetrakis(3-hydroxytetradecanoyl)-D-glucosaminyl-1,6-beta-D-glucosamine 1,4'-bisphosphate. ATP + Lipid A disaccharide <=> ADP + 2,3,2'3'-Tetrakis(3-hydroxytetradecanoyl)-D-glucosaminyl-1,6-beta-D-glucosamine 1,4'-bisphosphate (R04657, EC 2.7.1.130). Catalysed by tetraacyldisaccharide 4'-kinase: lpxK (FDZ78_08795).
(7) 2,3,2'3'-Tetrakis(3-hydroxytetradecanoyl)-D-glucosaminyl-1,6-beta-D-glucosamine 1,4'-bisphosphate <=> 3-Deoxy-D-manno-octulosonyl-lipid IV(A). Reaction R04658. No gene is listed for this step.
(8) 3-Deoxy-D-manno-octulosonyl-lipid IV(A) <=> KDO2-lipid IVA. Reaction R05074. No gene is listed for this step.
(9) KDO2-lipid IVA <=> Lauroyl-KDO2-lipid IV(A). Dodecanoyl-[acyl-carrier protein] + KDO2-lipid IVA <=> Lauroyl-KDO2-lipid IV(A) + Acyl-carrier protein (R05146, EC 2.3.1.241). Catalysed by Kdo2-lipid IVA lauroyltransferase/acyltransferase: FDZ78_11510.
(10) Lauroyl-KDO2-lipid IV(A) <=> KDO2-lipid A. Reaction R05075. No gene is listed for this step.

## Methionine biosynthesis, aspartate => homoserine => methionine (module M00017, partly present)
(1) L-Aspartate <=> 4-Phospho-L-aspartate. Reaction R00480 (FDZ78_01220, thrA), as in step 1 of module M00527.
(2) 4-Phospho-L-aspartate <=> L-Aspartate 4-semialdehyde. Reaction R02291 (FDZ78_06615), as in step 2 of module M00527.
